Transport of unknown mechanism in an organism or community that the file does not name
Subsystem of SRR9222178.asm1 (Gibbons-Lab/2021_microbiome_course_data), a genome-scale metabolic model of an organism or community that the file does not name. It holds 4 reactions.
The model file names no subsystems; reactions are grouped by the subsystem or pathway that their identifiers have in BiGG, VMH, KEGG or MetaCyc, so a group may be only a fragment of its pathway.

1. Acetamide transport, extracellular (ADtr)
   Acetamide [extracellular space] -> Acetamide [cytosol]

2. Release of biotin across the basolatral membrane (BTNTe)
   Biotin [cytosol] <-> Biotin [extracellular space]

3. D23APt
   2,3-diaminopropionate [extracellular space] -> 2,3-diaminopropionate [cytosol]

4. DH23t
   2,3-Dihydroxybenzoate [cytosol] + H+ [cytosol] -> 2,3-dihydroxybenzoate [extracellular space]